A KEGG organism pathway
Organism: Sulfobacillus acidophilus DSM 10332 (Prokaryotes > Bacteria > Clostridia > Sulfobacillus)
The steps and any description are KEGG's general ones. This genome's genes are matched to them by orthology.

[Reaction sequence 1]
1. D-Fructose 6-phosphate => D-Glucosamine 6-phosphate. L-Glutamine + D-Fructose 6-phosphate <=> L-Glutamate + D-Glucosamine 6-phosphate (R00768, EC 2.6.1.16). Catalysed by glutamine---fructose-6-phosphate transaminase (isomerizing): Sulac_2214, Sulac_2767.
2. D-Glucosamine 6-phosphate => alpha-D-Glucosamine 1-phosphate. alpha-D-Glucosamine 1-phosphate <=> D-Glucosamine 6-phosphate (R02060, EC 5.4.2.10). Catalysed by phosphoglucosamine mutase: Sulac_2768.
3. alpha-D-Glucosamine 1-phosphate => N-Acetyl-alpha-D-glucosamine 1-phosphate. Acetyl-CoA + alpha-D-Glucosamine 1-phosphate <=> CoA + N-Acetyl-alpha-D-glucosamine 1-phosphate (R05332, EC 2.3.1.157). Catalysed by bifunctional UDP-N-acetylglucosamine pyrophosphorylase / glucosamine-1-phosphate N-acetyltransferase: Sulac_0173.
4. N-Acetyl-alpha-D-glucosamine 1-phosphate => UDP-N-acetyl-alpha-D-glucosamine. UTP + N-Acetyl-alpha-D-glucosamine 1-phosphate <=> Diphosphate + UDP-N-acetyl-alpha-D-glucosamine (R00416, EC 2.7.7.23). Catalysed by bifunctional UDP-N-acetylglucosamine pyrophosphorylase / glucosamine-1-phosphate N-acetyltransferase: Sulac_0173.
5. UDP-N-acetyl-alpha-D-glucosamine => UDP-N-acetyl-3-(1-carboxyvinyl)-D-glucosamine. Phosphoenolpyruvate + UDP-N-acetyl-alpha-D-glucosamine <=> UDP-N-acetyl-3-(1-carboxyvinyl)-D-glucosamine + Orthophosphate (R00660, EC 2.5.1.7). Catalysed by UDP-N-acetylglucosamine 1-carboxyvinyltransferase: Sulac_1442, Sulac_2689.
6. UDP-N-acetyl-3-(1-carboxyvinyl)-D-glucosamine => UDP-N-acetylmuramate. UDP-N-acetylmuramate + NAD+ <=> UDP-N-acetyl-3-(1-carboxyvinyl)-D-glucosamine + NADH + H+ (R03191, EC 1.3.1.98). Catalysed by UDP-N-acetylmuramate dehydrogenase: Sulac_1441. Alternatively: UDP-N-acetylmuramate + NADP+ <=> UDP-N-acetyl-3-(1-carboxyvinyl)-D-glucosamine + NADPH + H+ (R03192, EC 1.3.1.98). Catalysed by UDP-N-acetylmuramate dehydrogenase: Sulac_1441.

[Reaction sequence 2]
1. D-Glucose 1-phosphate => dTDP-glucose. dTTP + D-Glucose 1-phosphate <=> Diphosphate + dTDP-glucose (R02328, EC 2.7.7.24). Catalysed by glucose-1-phosphate thymidylyltransferase: Sulac_1527.
2. dTDP-glucose => dTDP-4-oxo-6-deoxy-D-glucose. dTDP-glucose <=> dTDP-4-oxo-6-deoxy-D-glucose + H2O (R06513, EC 4.2.1.46). Catalysed by dTDP-glucose 4,6-dehydratase: Sulac_1529.
3. dTDP-4-oxo-6-deoxy-D-glucose <=> dTDP-4-dehydro-beta-L-rhamnose (R06514, EC 5.1.3.13). Catalysed by dTDP-4-dehydrorhamnose 3,5-epimerase: Sulac_1528.
4. dTDP-4-dehydro-beta-L-rhamnose => dTDP-L-rhamnose. dTDP-L-rhamnose + NADP+ <=> dTDP-4-dehydro-beta-L-rhamnose + NADPH + H+ (R02777, EC 1.1.1.133). Catalysed by dTDP-4-dehydrorhamnose reductase: Sulac_3288.

[Reaction sequence 3]
1. alpha-D-Glucose => alpha-D-Glucose 6-phosphate. ATP + alpha-D-Glucose <=> ADP + alpha-D-Glucose 6-phosphate (R01786, EC 2.7.1.2). Catalysed by glucokinase: Sulac_2595.
2. alpha-D-Glucose 6-phosphate => D-Glucose 1-phosphate. D-Glucose 1-phosphate <=> alpha-D-Glucose 6-phosphate (R00959, EC 5.4.2.2). Catalysed by phosphomannomutase / phosphoglucomutase: Sulac_2873.
3. D-Glucose 1-phosphate => UDP-glucose. UTP + D-Glucose 1-phosphate <=> Diphosphate + UDP-glucose (R00289, EC 2.7.7.9). Catalysed by UTP--glucose-1-phosphate uridylyltransferase: Sulac_0194.

[Reaction sequence 4]
1. GDP-mannose => GDP-4-dehydro-6-deoxy-D-mannose. GDP-mannose <=> GDP-4-dehydro-6-deoxy-D-mannose + H2O (R00888, EC 4.2.1.47). Catalysed by GDPmannose 4,6-dehydratase: Sulac_2237, Sulac_3284.
2. GDP-4-dehydro-6-deoxy-D-mannose => GDP-6-deoxy-D-mannose. GDP-6-deoxy-D-mannose + NAD+ <=> GDP-4-dehydro-6-deoxy-D-mannose + NADH + H+ (R03397, EC 1.1.1.281). Catalysed by GDP-4-dehydro-6-deoxy-D-mannose reductase: Sulac_2236, Sulac_3283. Alternatively: GDP-6-deoxy-D-mannose + NADP+ <=> GDP-4-dehydro-6-deoxy-D-mannose + NADPH + H+ (R03399, EC 1.1.1.281). Catalysed by GDP-4-dehydro-6-deoxy-D-mannose reductase: Sulac_2236, Sulac_3283.

[Reaction sequence 5]
1. alpha-D-Galactose => alpha-D-Galactose 1-phosphate. ATP + alpha-D-Galactose <=> ADP + alpha-D-Galactose 1-phosphate (R01092, EC 2.7.1.6). Catalysed by galactokinase: Sulac_2120.
2. alpha-D-Galactose 1-phosphate => UDP-alpha-D-galactose. UDP-glucose + alpha-D-Galactose 1-phosphate <=> D-Glucose 1-phosphate + UDP-alpha-D-galactose (R00955, EC 2.7.7.12). Catalysed by UDPglucose--hexose-1-phosphate uridylyltransferase: Sulac_2121.

[Reaction sequence 6 (genes listed for only part of it)]
1. UDP-N-acetyl-alpha-D-glucosamine => UDP-N-acetyl-2-amino-2-deoxy-D-glucuronate. UDP-N-acetyl-alpha-D-glucosamine + 2 NAD+ + H2O <=> UDP-N-acetyl-2-amino-2-deoxy-D-glucuronate + 2 NADH + 2 H+ (R00421, EC 1.1.1.136). Catalysed by UDP-N-acetyl-D-glucosamine dehydrogenase: Sulac_3374.
2. UDP-N-acetyl-2-amino-2-deoxy-D-glucuronate => UDP-2-acetamido-2-deoxy-alpha-D-ribo-hex-3-uluronate. UDP-N-acetyl-2-amino-2-deoxy-D-glucuronate + NAD+ <=> UDP-2-acetamido-2-deoxy-alpha-D-ribo-hex-3-uluronate + NADH + H+ (R10140, EC 1.1.1.335). Catalysed by UDP-N-acetyl-2-amino-2-deoxyglucuronate dehydrogenase: Sulac_3373.
3. UDP-2-acetamido-2-deoxy-alpha-D-ribo-hex-3-uluronate => UDP-2-acetamido-3-amino-2,3-dideoxy-alpha-D-glucuronate. Reaction R10141. No gene is listed for this step.
4. UDP-2-acetamido-3-amino-2,3-dideoxy-alpha-D-glucuronate => UDP-2,3-diacetamido-2,3-dideoxy-alpha-D-glucuronate. Reaction R10100. No gene is listed for this step.
5. UDP-2,3-diacetamido-2,3-dideoxy-alpha-D-glucuronate <=> UDP-2,3-diacetamido-2,3-dideoxy-alpha-D-mannuronate (R09600, EC 5.1.3.23). Catalysed by UDP-GlcNAc3NAcA epimerase: Sulac_3370.

[Reaction sequence 7 (genes listed for only part of it)]
1. D-Fructose 6-phosphate <=> D-Mannose 6-phosphate. Reaction R00772. No gene is listed for this step.
2. D-Mannose 6-phosphate <=> D-Mannose 1-phosphate (R01818, EC 5.4.2.8). Catalysed by phosphomannomutase / phosphoglucomutase: Sulac_2873.
3. D-Mannose 1-phosphate => GDP-mannose. GTP + D-Mannose 1-phosphate <=> Diphosphate + GDP-mannose (R00885, EC 2.7.7.13). Catalysed by mannose-1-phosphate guanylyltransferase: Sulac_2019; mannose-1-phosphate guanylyltransferase: Sulac_0193.
4. GDP-mannose => GDP-4-dehydro-6-deoxy-D-mannose. Reaction R00888 (Sulac_2237, Sulac_3284), as in step 1 of reaction sequence 4.
5. GDP-4-dehydro-6-deoxy-D-mannose => GDP-4-amino-4,6-dideoxy-alpha-D-mannose. Reaction R10460. No gene is listed for this step.

[Further reactions]
* 1,6-Anhydro-N-acetyl-beta-muramate => N-Acetylmuramic acid 6-phosphate. ATP + 1,6-Anhydro-N-acetyl-beta-muramate + H2O <=> ADP + N-Acetylmuramic acid 6-phosphate (R12755, EC 2.7.1.170). Catalysed by anhydro-N-acetylmuramic acid kinase: Sulac_2262.
* UDP-glucose <=> UDP-alpha-D-galactose (R00291, EC 5.1.3.2). Catalysed by UDP-glucose 4-epimerase: Sulac_2119, Sulac_3317.
* alpha-D-Glucose 6-phosphate <=> D-Fructose 6-phosphate (R13199, EC 5.3.1.9). Catalysed by transaldolase / glucose-6-phosphate isomerase: Sulac_2597.
* UDP-glucose => UDP-6-sulfoquinovose. UDP-glucose + Sulfite <=> UDP-6-sulfoquinovose + H2O (R05775, EC 3.13.1.1). Catalysed by UDP-sulfoquinovose synthase: Sulac_2897.

The pathway described above: Biosynthesis of nucleotide sugars - Sulfobacillus acidophilus DSM 10332
KEGG pathway sap01250
Class: Pathway map

[Modules complete in this genome]
* UDP-Glc biosynthesis, Glc => UDP-Glc (M00549)
* UDP-Gal biosynthesis, Gal => UDP-Gal (M00554)
* dTDP-L-Rha biosynthesis, Glc-1P => dTDP-L-Rha (M00793)
* UDP-GlcNAc biosynthesis, prokaryotes, Fru-6P => UDP-GlcNAc (M00909)
* UDP-MurNAc biosynthesis, Fru-6P => UDP-MurNAc (M00995)
* GDP-D-Rha biosynthesis, GDP-Man => GDP-D-Rha (M01018)
